One subsystem of output (mishakula-group/BioEMMA_article), a genome-scale metabolic model of an organism or community that the file does not name: 17 reactions and 4 genes.

reaction | equation | compartment | EC | gene rule | PMID
ATP:2'-deoxy-5-hydroxymethylcytidine-5'-diphosphate phosphotransferase | ATP + 2'-Deoxy-5-hydroxymethylcytidine-5'-diphosphate <-> ADP + 2'-Deoxy-5-hydroxymethylcytidine-5'-triphosphate | cytosol | 2.7.4.6 | GJPNBCKF_01237 | -
ATP:UDP phosphotransferase | ATP + UDP <-> ADP + UTP | cytosol | 2.7.4.6 | GJPNBCKF_01237 | -
UTP:ammonia ligase(ADP-forming) | NH3 + ATP + UTP -> Phosphate + 2 H+ + ADP + CTP | cytosol | 6.3.4.2 | GJPNBCKF_00832 | -
ATP:CDP phosphotransferase | ATP + CDP <-> ADP + CTP | cytosol | 2.7.4.6 | GJPNBCKF_01237 | -
UTP:L-glutamine amido-ligase (ADP-forming) | H2O + ATP + L-Glutamine + UTP -> Phosphate + 2 H+ + ADP + L-Glutamate + CTP | cytosol | 6.3.4.2 | GJPNBCKF_00832 | -
ATP:UMP phosphotransferase | H+ + ATP + UMP <-> ADP + UDP | cytosol | 2.7.4.22, 2.7.4.14, 2.7.4.5 | GJPNBCKF_01665 | -
ATP:GDP phosphotransferase | ATP + GDP <-> ADP + GTP | cytosol | 2.7.4.6 | GJPNBCKF_01237 | -
ATP:nucleoside-diphosphate phosphotransferase | ATP + NDP <-> ADP + NTP | cytosol | 2.7.4.6 | GJPNBCKF_01237 | -
ATP:CMP phosphotransferase | H+ + ATP + CMP -> ADP + CDP | cytosol | 2.7.4.22, 2.7.4.14, 2.7.4.5 | GJPNBCKF_00493 or GJPNBCKF_01665 | -
ATP:IDP phosphotransferase | ATP + IDP <-> ADP + ITP | cytosol | 2.7.4.6 | GJPNBCKF_01237 | -
ATP:dADP phosphotransferase | ATP + dADP <-> ADP + dATP | cytosol | 2.7.4.6 | GJPNBCKF_01237 | -
ATP:dCMP phosphotransferase | H+ + ATP + dCMP <-> ADP + dCDP | cytosol | 2.7.4.22, 2.7.4.14, 2.7.4.5 | GJPNBCKF_00493 or GJPNBCKF_01665 | -
ATP:dCDP phosphotransferase | ATP + dCDP <-> ADP + dCTP | cytosol | 2.7.4.6 | GJPNBCKF_01237 | -
ATP:dGDP phosphotransferase | ATP + dGDP <-> ADP + dGTP | cytosol | 2.7.4.6 | GJPNBCKF_01237 | -
ATP:dTDP phosphotransferase | ATP + dTDP <-> ADP + TTP | cytosol | 2.7.4.6 | GJPNBCKF_01237 | -
ATP:dUDP phosphotransferase | ATP + dUDP <-> ADP + dUTP | cytosol | 2.7.4.6 | GJPNBCKF_01237 | -
ATP:dIDP phosphotransferase | ATP + dIDP <-> ADP + dITP | cytosol | 2.7.4.6 | GJPNBCKF_01237 | -

Genes: GJPNBCKF_01237, GJPNBCKF_01665, GJPNBCKF_00493, GJPNBCKF_00832

Subsystem: UTP and CTP de novo biosynthesis